Fructose and mannose metabolism in Ligilactobacillus ruminis S23
Subsystem of Lactobacillus ruminis S23 (Tjmoutinho/Lactobacillus), a genome-scale metabolic model of Ligilactobacillus ruminis S23. It holds 8 reactions and 10 genes.
The model file names no subsystems; reactions are grouped by the subsystem or pathway that their identifiers have in BiGG, VMH, KEGG or MetaCyc, so a group may be only a fragment of its pathway.

1. D-allulose-6-phosphate 3-epimerase (rxn08118_c), EC 5.1.3.-
   Allulose 6-phosphate ⇌ H+ + D-fructose-6-phosphate  (cytosol)
   Genes: 1402207_._4_._peg_._1879

2. ATP:6-deoxy-L-galactose 1-phosphotransferase (rxn02262_c), EC 2.7.1.52
   ATP + L-Fucose ⇌ ADP + H+ + L-Fucose 1-phosphate  (cytosol)
   Genes: 1402207_._4_._peg_._1490

3. ATP:D-fructose 1-phosphotransferase (rxn00627_c), EC 2.7.1.3
   ATP + D-Fructose ⇌ ADP + H+ + D-fructose-1-phosphate  (cytosol)
   Genes: 1402207_._4_._peg_._337

4. ATP:D-fructose-1-phosphate 6-phosphotransferase (rxn01492_c), EC 2.7.1.56
   ATP + D-fructose-1-phosphate ⇌ ADP + H+ + D-fructose-1,6-bisphosphate  (cytosol)
   Genes: 1402207_._4_._peg_._1490 or 1402207_._4_._peg_._562

5. D-Fructose 1-phosphate D-glyceraldehyde-3-phosphate-lyase (rxn01870_c), EC 4.1.2.13
   D-fructose-1-phosphate ⇌ Glycerone-phosphate + D-Glyceraldehyde  (cytosol)
   Genes: 1402207_._4_._peg_._2092

6. L-Rhamnulose-1-phosphate lactaldehyde-lyase (rxn01621_c), EC 4.1.2.19
   L-Rhamnulose 1-phosphate ⇌ Glycerone-phosphate + L-Lactaldehyde  (cytosol)
   Genes: 1402207_._4_._peg_._1725 or 1402207_._4_._peg_._489

7. ATP:D-glyceraldehyde 3-phosphotransferase (rxn00780_c), EC 2.7.1.28
   ATP + D-Glyceraldehyde ⇌ ADP + H+ + Glyceraldehyde3-phosphate  (cytosol)
   Genes: 1402207_._4_._peg_._1650 or 1402207_._4_._peg_._672

8. D-Mannose 6-phosphate 1,6-phosphomutase (rxn01329_c), EC 5.4.2.8
   D-mannose-6-phosphate ⇌ D-Mannose1-phosphate  (cytosol)
   Genes: 1402207_._4_._peg_._1566